Lactobacillus rhamnosus strain L156.4 (Tjmoutinho/Lactobacillus): Reactions with no subsystem (part 2 of 2)
Organism: Lacticaseibacillus rhamnosus
300 reactions and 221 genes.

reaction | equation | compartment | EC | gene rule | PMID
beta-glucosidase (methyl-alpha-D-glucoside) | H2O + alpha-Methyl-D-glucoside ⇌ D-Glucose + Methanol | cytosol | 3.2.1.21 | 47715_._248_._peg_._368 | -
beta-glucosidase | H2O + beta-Methylglucoside ⇌ D-Glucose + Methanol | cytosol | 3.2.1.21 | 47715_._248_._peg_._368 | -
Gal-beta1->3GalNAc-beta1->4Gal-beta1->4Glc-beta1->1'Cer galactohydrolase | H2O + GA1 ⇌ Galactose + GA2 | cytosol | 3.2.1.23 | 47715_._248_._peg_._49 | -
rxn06752 | H2O + GM2 ⇌ Neu5Ac + GA2 | cytosol | 3.2.1.18 | 47715_._248_._peg_._368 | -
rxn06394 | Neu5Ac + LacCer ⇌ H2O + GM3 | cytosol | 3.2.1.18 | 47715_._248_._peg_._368 | -
rxn03467 | H2O + GT1b ⇌ Neu5Ac + GD1b | cytosol | 3.2.1.18 | 47715_._248_._peg_._368 | -
rxn06760 | Neu5Ac + GM1 ⇌ H2O + GD1a | cytosol | 3.2.1.18 | 47715_._248_._peg_._368 | -
rxn03185 | CMP-N-acetylneuraminate + GD1a ⇌ CMP + H+ + GT1b | cytosol | 2.4.99.8 | 47715_._248_._peg_._1383 | -
rxn06759 | CMP-N-acetylneuraminate + GM1 ⇌ CMP + H+ + GD1b | cytosol | 2.4.99.8 | 47715_._248_._peg_._1383 | -
ATP:nucleoside-phosphate phosphotransferase | ATP + Nucleoside phosphate ⇌ ADP + NDP | cytosol | 2.7.4.4 | 47715_._248_._peg_._1377 | -
myristoyl-lipoteichoic acid synthesis (n=24), unlinked, D-alanine substituted | 24 ATP + 24 D-Alanine + Myristoyllipoteichoic acid (n=24), linked, unsubstituted → 24 PPi + 24 AMP + 50 H+ + Myristoyllipoteichoic acid (n=24), linked, D-alanine substituted | cytosol | - | 47715_._248_._peg_._471 | -
diacylglycerol kinase (n-C14:1) | ATP + 1,2-Diacyl-sn-glycerol ditetradec-7-enoyl ⇌ ADP + 1,2-ditetradec-7-enoyl-sn-glycerol 3-phosphate | cytosol | 2.7.1.107 | 47715_._248_._peg_._1255 | -
CDP-diacylglycerol synthetase (n-C14:1) | CTP + 1,2-ditetradec-7-enoyl-sn-glycerol 3-phosphate ⇌ PPi + H+ + CDP-1,2-ditetradec-7-enoylglycerol | cytosol | 2.7.7.41 | 47715_._248_._peg_._1326 | -
O3-acetyl-L-serine:thiosulfate 2-amino-2-carboxyethyltransferase (reducing, L-cysteine-forming) | H2S2O3 + O-Acetyl-L-serine + trdrd → Acetate + H+ + Sulfite + L-Cysteine + trdox | cytosol | 2.5.1.47, 2.5.1.49 | 47715_._248_._peg_._248 | -
citrate oxaloacetate-lyase (forming acetate from the pro-S carboxymethyl group of citrate) | Citrate ⇌ Acetate + Oxaloacetate | cytosol | 4.1.3.6 | 47715_._248_._peg_._1662 or 47715_._248_._peg_._1661 or 47715_._248_._peg_._1663 | -
NADH dehydrogenase (menaquinone-8 & 0 protons) | NADH + H+ + Menaquinone 8 → NAD + Menaquinol 8 | cytosol | 1.6.5.3 | 47715_._248_._peg_._2549 | -
quinone reductase | NADH + H+ + 2-Demethylmenaquinone 8 → NAD + 2-Demethylmenaquinol 8 | cytosol | 1.6.5.2, 1.6.5.3 | 47715_._248_._peg_._2549 | -
rxn02687 | NAD + (R)-Mandelate ⇌ NADH + H+ + Benzoylformate | cytosol | 1.1.1.379, 1.2.1.- | 47715_._248_._peg_._1734 | -
4-methyl-pentanoyl-ACP:malonyl-[acyl-carrier-protein] C-acyltransferase (decarboxylating) | Malonyl-acyl-carrierprotein- + 4-methyl-pentanoyl-ACP → CO2 + ACP + 6-methyl-3-oxo-heptanoyl-ACP | cytosol | 2.3.1.0 | 47715_._248_._peg_._1919 and 47715_._248_._peg_._1924 | -
ATP:sedoheptulose 1-phosphotransferase | ATP + Volemulose ⇌ ADP + Sedoheptulose 1-phosphate | cytosol | 2.7.1.3 | 47715_._248_._peg_._1769 | -
reduced-riboflavin:NAD+ oxidoreductase | NADH + 2 H+ + Riboflavin ⇌ NAD + Reduced riboflavin | cytosol | 1.5.1.30, 1.5.1.41 | 47715_._248_._peg_._1386 | -
2-Acetolactate carboxy-lyase | H+ + ALCTT → CO2 + ACTN | cytosol | 4.1.1.5 | 47715_._248_._peg_._1642 | -
NAD kinase (dTTP) | NAD + TTP ⇌ NADP + H+ + dTDP | cytosol | 2.7.1.23 | 47715_._248_._peg_._564 | -
methionyl aminopeptidase | H2O + gly-pro-L → Glycine + L-Proline | cytosol | - | 47715_._248_._peg_._778 or (47715_._248_._peg_._1390 or 47715_._248_._peg_._66) | -
FACOAL150(anteiso) | ATP + CoA + fa4 → PPi + AMP + fa4coa | cytosol | 6.2.1.3 | 47715_._248_._peg_._2269 | -
lactate oxidation | L-Lactate + Ubiquinone-8 → Pyruvate + Ubiquinol-8 | cytosol | 1.1.2.3 | 47715_._248_._peg_._1047 or 47715_._248_._peg_._2486 or 47715_._248_._peg_._2600 or 47715_._248_._peg_._282 | -
2-Acetolactate pyruvate-lyase (carboxylating) | TPP + ALCTT ⇌ Pyruvate + 2-Hydroxyethyl-ThPP | cytosol | 2.2.1.6 | 47715_._248_._peg_._1643 | -
6-methyl-heptanoyl-ACP:malonyl-[acyl-carrier-protein] C-acyltransferase (decarboxylating) | Malonyl-acyl-carrierprotein- + 6-methyl-heptanoyl-ACP → CO2 + ACP + 8-methyl-3-oxo-nonanoyl-ACP | cytosol | 2.3.1.0 | 47715_._248_._peg_._1919 and 47715_._248_._peg_._1924 | -
Citramalyl-CoA hydro-lyase | Citramalyl-CoA ⇌ H2O + Itaconyl-CoA | cytosol | 4.2.1.56 | 47715_._248_._peg_._2682 | -
isopentadecanoyl-Diacylglycerol kinase | ATP + 1,2-Diisopentadecanoyl-sn-glycerol ⇌ ADP + 1,2-diisopentadecanoyl-sn-glycerol 3-phosphate | cytosol | 2.7.1.107 | 47715_._248_._peg_._1255 | -
isopentadecanoyl-phosphatidate cytidylyltransferase | CTP + 1,2-diisopentadecanoyl-sn-glycerol 3-phosphate ⇌ PPi + H+ + CDP-1,2-diisopentadecanoylglycerol | cytosol | 2.7.7.41 | 47715_._248_._peg_._1326 | -
Biuret amidohydrolase | H2O + H+ + Biuret ⇌ CO2 + NH3 + Urea | cytosol | 3.5.1.84 | 47715_._248_._peg_._1040 | -
D-ribose aldose-ketose-isomerase | D-Ribose ⇌ D-Ribulose | cytosol | 5.3.1.20 | 47715_._248_._peg_._1474 | -
diacylglycerol kinase (n-C18:1) | ATP + 1,2-Diacyl-sn-glycerol dioctadec-11-enoyl ⇌ ADP + 1,2-dioctadec-11-enoyl-sn-glycerol 3-phosphate | cytosol | 2.7.1.107 | 47715_._248_._peg_._1255 | -
CDP-diacylglycerol synthetase (n-C18:1) | CTP + 1,2-dioctadec-11-enoyl-sn-glycerol 3-phosphate ⇌ PPi + H+ + CDP-1,2-dioctadec-11-enoylglycerol | cytosol | 2.7.7.41 | 47715_._248_._peg_._1326 | -
diacylglycerol kinase (n-C16:0) | ATP + 1,2-Diacyl-sn-glycerol dihexadecanoyl ⇌ ADP + 1,2-dihexadecanoyl-sn-glycerol 3-phosphate | cytosol | 2.7.1.107 | 47715_._248_._peg_._1255 | -
CDP-diacylglycerol synthetase (n-C16:0) | CTP + 1,2-dihexadecanoyl-sn-glycerol 3-phosphate ⇌ PPi + H+ + CDP-1,2-dihexadecanoylglycerol | cytosol | 2.7.7.41 | 47715_._248_._peg_._1326 | -
isopentadecanoyl-lipoteichoic acid synthesis (n=24), unlinked, D-alanine substituted | 24 ATP + 24 D-Alanine + Isopentadecanoyllipoteichoic acid (n=24), linked, unsubstituted → 24 PPi + 24 AMP + 48 H+ + Isopentadecanoyllipoteichoic acid (n=24), linked, D-alanine substituted | cytosol | - | 47715_._248_._peg_._471 | -
Undecaprenyl-diphospho-N-acetylmuramoyl-(N-acetylglucosamine)- | ATP + NH3 + Undecaprenyl-diphospho-N-acetylmuramoyl-(N-acetylglucosamine)-L-alanyl-D-glutamyl-L-lysyl-D-alanyl-D-alanine → ADP + Phosphate + H+ + Undecaprenyl-diphospho-N-acetylmuramoyl-(N-acetylglucosamine)-L-alanyl-D-glutaminyl-L-lysyl-D-alanyl-D-alanine | cytosol | 6.3.1.2 | 47715_._248_._peg_._1399 | -
guanylate kinase (GMP:dATP) | H+ + dATP + GMP ⇌ GDP + dADP | cytosol | - | 47715_._248_._peg_._1377 | -
rxn03282 | NAD + 5beta-Cholestane-3alpha,7alpha,26-triol ⇌ NADH + H+ + 3alpha,7alpha-Dihydroxy-5beta-cholestan-26-al | cytosol | 1.1.1.1 | 47715_._248_._peg_._2709 or 47715_._248_._peg_._447 | -
Isomaltose 6-alpha-D-glucanohydrolase | H2O + Brachiose → 2 D-Glucose | cytosol | 3.2.1.10 | 47715_._248_._peg_._2712 | -
RNA transcription | → RNA transcription | cytosol | - | 47715_._248_._peg_._1243 and 47715_._248_._peg_._1321 and 47715_._248_._peg_._1354 and 47715_._248_._peg_._2294 and 47715_._248_._peg_._2332 and 47715_._248_._peg_._2333 and 47715_._248_._peg_._2848 and 47715_._248_._peg_._2849 and 47715_._248_._peg_._2972 | -
N-Methylhexanamide amidohydrolase | H2O + N-Methylhexanamide ⇌ Methanamine + Hexanoate | cytosol | 3.5.1.39 | 47715_._248_._peg_._588 | -
ATP:[protein]-L-tyrosine O-phosphotransferase (receptor-type) | ATP + Protein tyrosine ⇌ ADP + Protein tyrosine phosphate | cytosol | 2.7.10.1, 2.7.10.2, 2.7.12.1 | 47715_._248_._peg_._1159 | -
alpha-D-Hexose 1-phosphate 1,6-phosphomutase | alpha-D-Hexose 1-phosphate ⇌ alpha-D-Hexose 6-phosphate | cytosol | 5.4.2.2 | 47715_._248_._peg_._649 | -
isotetradecanoyl-lipoteichoic acid synthesis (n=24), unlinked, D-alanine substituted | 24 ATP + 24 D-Alanine + Isotetradecanoyllipoteichoic acid (n=24), linked, unsubstituted → 24 PPi + 24 AMP + 48 H+ + Isotetradecanoyllipoteichoic acid (n=24), linked, D-alanine substituted | cytosol | - | 47715_._248_._peg_._471 | -
aminopeptidase | H2O + Ala-Leu → L-Alanine + L-Leucine | cytosol | 3.4.13.18 | 47715_._248_._peg_._778 or (47715_._248_._peg_._1390 or 47715_._248_._peg_._66) | -
Secondary_alcohol:NAD+ oxidoreductase | NAD + Secondary alcohol ⇌ NADH + H+ + Ketone | cytosol | 1.1.1.1 | 47715_._248_._peg_._2709 or 47715_._248_._peg_._447 | -
myristoyl-lipoteichoic acid synthesis (n=24), linked, glucose substituted | 24 UDP-glucose + Myristoyllipoteichoic acid (n=24), linked, unsubstituted ⇌ 24 UDP + Myristoyllipoteichoic acid (n=24), linked, glucose substituted | cytosol | 2.4.1.52 | 47715_._248_._peg_._1290 or 47715_._248_._peg_._1291 or 47715_._248_._peg_._2090 or 47715_._248_._peg_._2091 or 47715_._248_._peg_._62 or 47715_._248_._peg_._63 | -
FACOAL170(anteiso) | ATP + CoA + fa12 → PPi + AMP + fa12coa | cytosol | 6.2.1.3 | 47715_._248_._peg_._2269 | -
Protein biosynthesis | → Protein biosynthesis | cytosol | - | (47715_._248_._peg_._1651 or 47715_._248_._peg_._2109) and (47715_._248_._peg_._2251 or 47715_._248_._peg_._2307 or 47715_._248_._peg_._571) and 47715_._248_._peg_._1013 and 47715_._248_._peg_._1061 and 47715_._248_._peg_._1062 and 47715_._248_._peg_._1094 and 47715_._248_._peg_._1222 and 47715_._248_._peg_._1245 and 47715_._248_._peg_._1246 and 47715_._248_._peg_._1259 and 47715_._248_._peg_._1264 and 47715_._248_._peg_._1265 and 47715_._248_._peg_._1332 and 47715_._248_._peg_._1342 and 47715_._248_._peg_._1346 and 47715_._248_._peg_._1366 and 47715_._248_._peg_._1373 and 47715_._248_._peg_._1391 and 47715_._248_._peg_._1393 and 47715_._248_._peg_._14 and 47715_._248_._peg_._1419 and 47715_._248_._peg_._1420 and 47715_._248_._peg_._1448 and 47715_._248_._peg_._1449 and 47715_._248_._peg_._1494 and 47715_._248_._peg_._1530 and 47715_._248_._peg_._16 and 47715_._248_._peg_._1634 and 47715_._248_._peg_._1742 and 47715_._248_._peg_._1820 and 47715_._248_._peg_._2083 and 47715_._248_._peg_._2094 and 47715_._248_._peg_._2136 and 47715_._248_._peg_._2142 and 47715_._248_._peg_._2278 and 47715_._248_._peg_._2279 and 47715_._248_._peg_._2293 and 47715_._248_._peg_._2295 and 47715_._248_._peg_._2296 and 47715_._248_._peg_._2297 and 47715_._248_._peg_._2301 and 47715_._248_._peg_._2302 and 47715_._248_._peg_._2303 and 47715_._248_._peg_._2304 and 47715_._248_._peg_._2305 and 47715_._248_._peg_._2306 and 47715_._248_._peg_._2308 and 47715_._248_._peg_._2309 and 47715_._248_._peg_._2310 and 47715_._248_._peg_._2311 and 47715_._248_._peg_._2312 and 47715_._248_._peg_._2313 and 47715_._248_._peg_._2314 and 47715_._248_._peg_._2315 and 47715_._248_._peg_._2316 and 47715_._248_._peg_._2317 and 47715_._248_._peg_._2318 and 47715_._248_._peg_._2319 and 47715_._248_._peg_._2320 and 47715_._248_._peg_._2321 and 47715_._248_._peg_._2328 and 47715_._248_._peg_._2329 and 47715_._248_._peg_._2471 and 47715_._248_._peg_._2478 and 47715_._248_._peg_._2544 and 47715_._248_._peg_._2593 and 47715_._248_._peg_._2619 and 47715_._248_._peg_._2976 and 47715_._248_._peg_._457 and 47715_._248_._peg_._547 and 47715_._248_._peg_._744 and 47715_._248_._peg_._745 and 47715_._248_._peg_._746 and 47715_._248_._peg_._974 and 47715_._248_._peg_._981 | -
12-methyl-tridecanoyl-ACP:malonyl-[acyl-carrier-protein] C-acyltransferase (decarboxylating) | Malonyl-acyl-carrierprotein- + 12-methyl-tridecanoyl-ACP → CO2 + ACP + 14-methyl-3-oxo-pentadecanoyl-ACP | cytosol | 2.3.1.0 | 47715_._248_._peg_._1919 and 47715_._248_._peg_._1924 | -
isohexadecanoyl-Diacylglycerol kinase | ATP + 1,2-Diisohexadecanoyl-sn-glycerol ⇌ ADP + 1,2-diisohexadecanoyl-sn-glycerol 3-phosphate | cytosol | 2.7.1.107 | 47715_._248_._peg_._1255 | -
isohexadecanoyl-phosphatidate cytidylyltransferase | CTP + 1,2-diisohexadecanoyl-sn-glycerol 3-phosphate ⇌ PPi + H+ + CDP-1,2-diisohexadecanoylglycerol | cytosol | 2.7.7.41 | 47715_._248_._peg_._1326 | -
palmitoyl-lipoteichoic acid synthesis (n=24), unlinked, D-alanine substituted | 24 ATP + 24 D-Alanine + Palmitoyllipoteichoic acid (n=24), linked, unsubstituted → 24 PPi + 24 AMP + 48 H+ + Palmitoyllipoteichoic acid (n=24), linked, D-alanine substituted | cytosol | - | 47715_._248_._peg_._471 | -
isohexadecanoyl-lipoteichoic acid synthesis (n=24), unlinked, D-alanine substituted | 24 ATP + 24 D-Alanine + Isohexadecanoyllipoteichoic acid (n=24), linked, unsubstituted → 24 PPi + 24 AMP + 48 H+ + Isohexadecanoyllipoteichoic acid (n=24), linked, D-alanine substituted | cytosol | - | 47715_._248_._peg_._471 | -
Sepiapterin aminohydrolase | H2O + H+ + Sepiapterin ⇌ NH3 + Xanthopterin-B2 | cytosol | 3.5.4.24 | 47715_._248_._peg_._1455 | -
fatty-acid--CoA ligase (hexadecenoate), peroxisomal | ATP + CoA + hexadecenoate → PPi + AMP + Hexadecenoyl-CoA | cytosol | - | 47715_._248_._peg_._2269 | -
Maltodextrin glucosidase (dextrin) | 5 H2O + Dextrin → 6 D-Glucose | cytosol | - | 47715_._248_._peg_._2712 | -
anteisopentadecanoyl-lipoteichoic acid synthesis (n=24), linked, glucose substituted | 24 UDP-glucose + Anteisopentadecanoyllipoteichoic acid (n=24), linked, unsubstituted ⇌ 24 UDP + Anteisopentadecanoyllipoteichoic acid (n=24), linked, glucose substituted | cytosol | 2.4.1.52 | 47715_._248_._peg_._1290 or 47715_._248_._peg_._1291 or 47715_._248_._peg_._2090 or 47715_._248_._peg_._2091 or 47715_._248_._peg_._62 or 47715_._248_._peg_._63 | -
UDPglucosamine 4-epimerase | UDP-glucosamine ⇌ UDP-galactosamine | cytosol | 5.1.3.16 | 47715_._248_._peg_._1807 or 47715_._248_._peg_._332 | -
Arbutin 6-phosphate glucohydrolase | H2O + Arbutin-6P ⇌ D-glucose-6-phosphate + Quinol | cytosol | 3.2.1.86 | 47715_._248_._peg_._1996 or 47715_._248_._peg_._2346 or 47715_._248_._peg_._2690 or 47715_._248_._peg_._822 | -
6-phospho-beta-glucosidase | H2O + Salicin-6P → D-glucose-6-phosphate + Saligenin | cytosol | - | 47715_._248_._peg_._1996 or 47715_._248_._peg_._2346 or 47715_._248_._peg_._2690 or 47715_._248_._peg_._822 | -
ATP:erythritol 4-phosphotransferase | ATP + Phycite ⇌ ADP + D-Erythritol 4-phosphate | cytosol | 2.7.1.27 | 47715_._248_._peg_._2667 or 47715_._248_._peg_._323 | -
3-Oxooctodecanoyl-ACP:malonyl-[acyl-carrier-protein] C-acyltransferase (decarboxylating) | hexadecanoyl-acp + Malonyl-acyl-carrierprotein- → CO2 + ACP + 3-Oxooctodecanoyl-ACP | cytosol | 2.3.1.0 | 47715_._248_._peg_._1919 and 47715_._248_._peg_._1924 | -
rxn04132 | H2O + 5-Hydroxyisourate → CO2 + H+ + (R)-Allantoin | cytosol | - | - | -
L-Lactate dehydrogenase (menaquinone) | L-Lactate + Menaquinone 8 → Pyruvate + Menaquinol 8 | cytosol | 1.1.2.3 | 47715_._248_._peg_._1047 or 47715_._248_._peg_._2486 or 47715_._248_._peg_._2600 or 47715_._248_._peg_._282 | -
ATP:viomycin O-phosphotransferase | ATP + Viomycin ⇌ ADP + H+ + O-Phosphoviomycin | cytosol | 2.7.1.103 | 47715_._248_._peg_._1255 | -
anteisopentadecanoyl-Diacylglycerol kinase | ATP + 1,2-Dianteisopentadecanoyl-sn-glycerol ⇌ ADP + 1,2-dianteisopentadecanoyl-sn-glycerol 3-phosphate | cytosol | 2.7.1.107 | 47715_._248_._peg_._1255 | -
anteisopentadecanoyl-phosphatidate cytidylyltransferase | CTP + 1,2-dianteisopentadecanoyl-sn-glycerol 3-phosphate ⇌ PPi + H+ + CDP-1,2-dianteisopentadecanoylglycerol | cytosol | 2.7.7.41 | 47715_._248_._peg_._1326 | -
anteisopentadecanoyl-lipoteichoic acid synthesis (n=24), unlinked, D-alanine substituted | 24 ATP + 24 D-Alanine + Anteisopentadecanoyllipoteichoic acid (n=24), linked, unsubstituted → 24 PPi + 24 AMP + 47 H+ + Anteisopentadecanoyllipoteichoic acid (n=24), linked, D-alanine substituted | cytosol | - | 47715_._248_._peg_._471 | -
ATP:protein-L-histidine N(pi)-phosphotransferase | ATP + Protein histidine ⇌ ADP + H+ + Protein N-pros-phosphohistidine | cytosol | 2.7.13.1 | 47715_._248_._peg_._1986 or 47715_._248_._peg_._2376 | -
FACOAL140(ISO) | ATP + CoA + fa1 → PPi + AMP + fa1coa | cytosol | 6.2.1.3 | 47715_._248_._peg_._2269 | -
isotetradecanoyl-lipoteichoic acid synthesis (n=24), linked, glucose substituted | 24 UDP-glucose + Isotetradecanoyllipoteichoic acid (n=24), linked, unsubstituted ⇌ 24 UDP + Isotetradecanoyllipoteichoic acid (n=24), linked, glucose substituted | cytosol | 2.4.1.52 | 47715_._248_._peg_._1290 or 47715_._248_._peg_._1291 or 47715_._248_._peg_._2090 or 47715_._248_._peg_._2091 or 47715_._248_._peg_._62 or 47715_._248_._peg_._63 | -
rxn06750 | CMP-N-acetylneuraminate + GM2 ⇌ CMP + H+ + GD2 | cytosol | 2.4.99.8 | 47715_._248_._peg_._1383 | -
PPTT | Isopentenyldiphosphate + pendp → PPi + H+ + all-trans-Hexaprenyl diphosphate | cytosol | 2.5.1.-, 2.5.1.33 | (47715_._248_._peg_._1985 or 47715_._248_._peg_._2120) or 47715_._248_._peg_._2119 | -
trans-hexaprenyltranstransferase | Isopentenyldiphosphate + all-trans-Hexaprenyl diphosphate → PPi + H+ + all-trans-Heptaprenyl diphosphate | cytosol | 2.5.1.-, 2.5.1.30 | (47715_._248_._peg_._1985 or 47715_._248_._peg_._2120) and 47715_._248_._peg_._2119 | -
rxn12008 | Isopentenyldiphosphate + all-trans-Heptaprenyl diphosphate → PPi + H+ + Farnesylfarnesylgeraniol | cytosol | 2.5.1.- | - | -
[Protein]-L-serine epimerase | Protein serine ⇌ [Protein]-D-serine | cytosol | 5.1.1.16 | 47715_._248_._peg_._473 | -
FACOAL170(ISO) | ATP + CoA + fa11 → PPi + AMP + fa11coa | cytosol | 6.2.1.3 | 47715_._248_._peg_._2269 | -
CMP-N-acetylneuraminate:alpha-N-acetylneuraminyl-2,3-beta-D-galactoside alpha-2,8-N-acetylneuraminyltransferase | CMP-N-acetylneuraminate + alpha-N-Acetylneuraminyl-2,3-beta-D-galactosyl-R ⇌ CMP + H+ + alpha-N-Acetylneuraminyl-2,8-alpha-N-acetylneuraminyl-2,3-beta-D- galactosyl-R | cytosol | 2.4.99.8 | 47715_._248_._peg_._1383 | -
S-Methyl-3-phospho-1-thio-D-glycerate phosphohydrolase | H2O + S-Methyl-3-phospho-1-thio-D-glycerate ⇌ Phosphate + H+ + S-Methyl-1-thio-D-glycerate | cytosol | 3.1.3.14 | 47715_._248_._peg_._428 | -
isohexadecanoyl-lipoteichoic acid synthesis (n=24), linked, glucose substituted | 24 UDP-glucose + Isohexadecanoyllipoteichoic acid (n=24), linked, unsubstituted ⇌ 24 UDP + Isohexadecanoyllipoteichoic acid (n=24), linked, glucose substituted | cytosol | 2.4.1.52 | 47715_._248_._peg_._1290 or 47715_._248_._peg_._1291 or 47715_._248_._peg_._2090 or 47715_._248_._peg_._2091 or 47715_._248_._peg_._62 or 47715_._248_._peg_._63 | -
Lysolecithin 2,3-acylmutase | 3-Lysolecithin ⇌ 2-Lysolecithin | cytosol | 5.4.1.1 | 47715_._248_._peg_._618 or 47715_._248_._peg_._683 | -
FACOAL150(ISO) | ATP + CoA + fa3 → PPi + AMP + fa3coa | cytosol | 6.2.1.3 | 47715_._248_._peg_._2269 | -
CoA,glutathione:NADP+ oxidoreductase (disulfide-forming) | NADP + CoA + GSH ⇌ NADPH + CoA-glutathione | cytosol | 1.8.1.10 | 47715_._248_._peg_._2359 | -
Dihydrolipoamide:NAD+ oxidoreductase | NAD + Dihydrolipoamide ⇌ NADH + H+ + Lipoamide | cytosol | 1.8.1.4 | 47715_._248_._peg_._1046 | -
2-oxoglutarate:[dihydrolipoyllysine-residue succinyltransferase]-lipoyllysine 2-oxidoreductase (decarboxylating, acceptor-succinylating) | 2-Oxoglutarate + H+ + Lipoamide ⇌ CO2 + S-Succinyldihydrolipoamide | cytosol | 1.2.4.2 | 47715_._248_._peg_._215 | -
diacylglycerol kinase (n-C12:0) | ATP + 1,2-Diacyl-sn-glycerol didodecanoyl ⇌ ADP + 1,2-didodecanoyl-sn-glycerol 3-phosphate | cytosol | 2.7.1.107 | 47715_._248_._peg_._1255 | -
CDP-diacylglycerol synthetase (n-C12:0) | CTP + 1,2-didodecanoyl-sn-glycerol 3-phosphate ⇌ PPi + H+ + CDP-1,2-didodecanoylglycerol | cytosol | 2.7.7.41 | 47715_._248_._peg_._1326 | -
6-phospho-beta-D-glucosyl-(1->4)-D-glucose 6-phosphoglucohydrolase | H2O + cellobiose 6-phoshate → D-Glucose + D-glucose-6-phosphate | cytosol | 3.2.1.86 | (47715_._248_._peg_._1996 or 47715_._248_._peg_._2346 or 47715_._248_._peg_._2690 or 47715_._248_._peg_._822) or (47715_._248_._peg_._1996 or 47715_._248_._peg_._2346 or 47715_._248_._peg_._2690 or 47715_._248_._peg_._822) | -
Undecaprenyl-diphospho-N-acetylmuramoyl-(N-acetylglucosamine)- | ATP + NH3 + Undecaprenyl-diphospho-N-acetylmuramoyl--N-acetylglucosamine-L-ala-D-glu-meso-2-6-diaminopimeloyl-D-ala-D-ala → ADP + Phosphate + H+ + Undecaprenyl-diphospho-N-acetylmuramoyl-(N-acetylglucosamine)-L-alanyl-D-glutaminyl-meso-2,6-diaminopimeloyl-D-alanyl-D-alanine | cytosol | 6.3.1.2 | 47715_._248_._peg_._1399 | -
rxn03931 | H2O + DKDI → H+ + DKH | cytosol | 3.7.1.- | 47715_._248_._peg_._2451 | -
ATP:5-dehydro-2-deoxy-D-gluconate 6-phosphotransferase | ATP + DKH ⇌ ADP + H+ + DKHP | cytosol | - | 47715_._248_._peg_._2449 and 47715_._248_._peg_._2450 | -
adenylate kinase (Inorganic triphosphate) | AMP + Triphosphate ⇌ ADP + PPi | cytosol | - | 47715_._248_._peg_._2299 | -
rxn04133 | H2O + 5-Hydroxyisourate → CO2 + H+ + Allantoin | cytosol | - | - | -
11-Deoxycorticosterone ketol-isomerase | DOC ⇌ 20-Hydroxy-3-oxopregn-4-en-21-al | cytosol | 5.3.1.21 | 47715_._248_._peg_._2702 | -
Acetamide amidohydrolase | H2O + Acetamide → NH3 + Acetate | cytosol | 3.5.1.4 | 47715_._248_._peg_._2952 | -
8-methyl-nonanoyl-ACP:malonyl-[acyl-carrier-protein] C-acyltransferase (decarboxylating) | Malonyl-acyl-carrierprotein- + 8-methyl-nonanoyl-ACP → CO2 + ACP + 10-methyl-3-oxo-undecanoyl-ACP | cytosol | 2.3.1.0 | 47715_._248_._peg_._1919 and 47715_._248_._peg_._1924 | -
hydrogen peroxide reductase (thioredoxin) | H2O2 + trdrd → 2 H2O + trdox | cytosol | 1.11.1.- | Thioredoxin or Thioredoxin | -
Cystathionine L-homocysteine-lyase (deaminating) | H2O + Cystathionine → NH3 + Pyruvate + Homocysteine | cytosol | 4.4.1.8 | 47715_._248_._peg_._555 | -
isotetradecanoyl-Diacylglycerol kinase | ATP + 1,2-Diisotetradecanoyl-sn-glycerol ⇌ ADP + 1,2-diisotetradecanoyl-sn-glycerol 3-phosphate | cytosol | 2.7.1.107 | 47715_._248_._peg_._1255 | -
isotetradecanoyl-phosphatidate cytidylyltransferase | CTP + 1,2-diisotetradecanoyl-sn-glycerol 3-phosphate ⇌ PPi + H+ + CDP-1,2-diisotetradecanoylglycerol | cytosol | 2.7.7.41 | 47715_._248_._peg_._1326 | -
S-Alkyl-L-cysteine S-oxide alkyl-sulfenate-lyase | S-Alkyl-L-cysteine S-oxide ⇌ Dehydroalanine + Alkyl sulfenate | cytosol | 4.4.1.4 | 47715_._248_._peg_._555 | -
fatty-acid--CoA ligase (octadecenoate) | ATP + CoA + octadecenoate → PPi + AMP + Octadecenoyl-CoA | cytosol | - | 47715_._248_._peg_._2269 | -
diacylglycerol kinase (n-C14:0) | ATP + 1,2-Diacyl-sn-glycerol ditetradecanoyl ⇌ ADP + 1,2-ditetradecanoyl-sn-glycerol 3-phosphate | cytosol | 2.7.1.107 | 47715_._248_._peg_._1255 | -
CDP-diacylglycerol synthetase (n-C14:0) | CTP + 1,2-ditetradecanoyl-sn-glycerol 3-phosphate ⇌ PPi + H+ + CDP-1,2-ditetradecanoylglycerol | cytosol | 2.7.7.41 | 47715_._248_._peg_._1326 | -
2-dehydropantoate formaldehyde-lyase (3-methyl-2-oxobutanoate-forming) | 2-Dehydropantoate ⇌ Formaldehyde + 3-Methyl-2-oxobutanoate | cytosol | 2.1.2.11, 4.1.2.12 | 47715_._248_._peg_._1550 | -
formaldehyde:NAD+ oxidoreductase (mycothiol-formylating) | NAD + Formaldehyde + Mycothiol ⇌ NADH + H+ + S-Formylmycothiol | cytosol | 1.2.1.-, 1.2.1.66 | 47715_._248_._peg_._1734 | -
10-methyl-undecanoyl-ACP:malonyl-[acyl-carrier-protein] C-acyltransferase (decarboxylating) | Malonyl-acyl-carrierprotein- + 10-methyl-undecanoyl-ACP → CO2 + ACP + 12-methyl-3-oxo-tridecanoyl-ACP | cytosol | 2.3.1.0 | 47715_._248_._peg_._1919 and 47715_._248_._peg_._1924 | -
diacylglycerol kinase (n-C16:1) | ATP + 1,2-Diacyl-sn-glycerol dihexadec-9-enoyl ⇌ ADP + 1,2-dihexadec-9-enoyl-sn-glycerol 3-phosphate | cytosol | 2.7.1.107 | 47715_._248_._peg_._1255 | -
CDP-diacylglycerol synthetase (n-C16:1) | CTP + 1,2-dihexadec-9-enoyl-sn-glycerol 3-phosphate ⇌ PPi + H+ + CDP-1,2-dihexadec-9-enoylglycerol | cytosol | 2.7.7.41 | 47715_._248_._peg_._1326 | -
2-octaprenyl-6-methoxyphenol hydroxylase | O2 + 2-Octaprenyl-6-methoxyphenol → H2O + 2-Octaprenyl-6-methoxy-1,4-benzoquinone | cytosol | - | - | -
Adenosine 3',5'-bisphosphate 3'-phosphohydrolase | H2O + Adenosine 3-5-bisphosphate → Phosphate + AMP | cytosol | 3.1.3.7 | - | -
Lysophospholipase L2 (2-acylglycerophosphoethanolamine, n-C18:0) | H+ + Glycerophosphoethanolamine + ocdca → H2O + 2-Acyl-sn-glycero-3-phosphoethanolamine (n-C18:0) | cytosol | 3.1.1.5 | - | -
Phospholipase A1 (phosphatidylethanolamine, n-C18:0) (periplasm) | H+ + ocdca + 2-Acyl-sn-glycero-3-phosphoethanolamine (n-C18:0) → H2O + phosphatidylethanolamine dioctadecanoyl | cytosol | 3.1.1.32 | - | -
CDP-glycerol:poly(glycerophosphate) glycerophosphotransferase | 45 CDPglycerol + N-Acetyl-beta-D-mannosaminyl-1,4-N-acetyl-D- glucosaminyldiphosphoundecaprenol → 45 CMP + 45 H+ + Prenol-45n teichoic acid | cytosol | 2.7.8.12 | - | -
Poly(glycerol-phosphate) alpha-glucosyltransferase | 45 UDP-glucose + Prenol-45n teichoic acid ⇌ 45 UDP + Prenol-45n teichoic acid-glucose substituted | cytosol | 2.4.1.52 | 47715_._248_._peg_._1290 or 47715_._248_._peg_._1291 or 47715_._248_._peg_._2090 or 47715_._248_._peg_._2091 or 47715_._248_._peg_._62 or 47715_._248_._peg_._63 | -
D-alanine-poly(phosphoribitol) ligase | 45 ATP + 45 D-Alanine + Prenol-45n teichoic acid → 45 PPi + 45 AMP + 90 H+ + Prenol-45n teichoic acid-alanine substituted | cytosol | 6.1.1.13 | 47715_._248_._peg_._468 and 47715_._248_._peg_._469 and 47715_._248_._peg_._471 | -
Lysophospholipase L2 (2-acylglycerophosphoglycerol, n-C18:0) | H+ + ocdca + Glycerophosphoglycerol → H2O + 2-Acyl-sn-glycero-3-phosphoglycerol octadecanoyl | cytosol | 3.1.1.5 | - | -
Phospholipase A1 (phosphatidylglycerol, n-C18:0) (periplasm) | H+ + ocdca + 2-Acyl-sn-glycero-3-phosphoglycerol octadecanoyl → H2O + Phosphatidylglycerol dioctadecanoyl | cytosol | 3.1.1.32 | - | -
stearoyl-cardiolipin synthase | 2 Phosphatidylglycerol dioctadecanoyl → Glycerol + Stearoylcardiolipin (B. subtilis) | cytosol | - | - | -
isoheptadecanoyl-UDP-glucosyltransferase (monoglucosyl) | UDP-glucose + 1,2-Diisoheptadecanoyl-sn-glycerol → UDP + Monoglucosyl-1,2 diisoheptadecanoylglycerol | cytosol | - | - | -
isoheptadecanoyl-UDP-glucosyltransferase (diglucosyl) | UDP-glucose + Monoglucosyl-1,2 diisoheptadecanoylglycerol → UDP + Diglucosyl-1,2 diisoheptadecanoylglycerol | cytosol | - | - | -
isoheptadecanoyl-lipoteichoic acid synthesis (n=24), linked, unsubstituted | 24 CDPglycerol + Diglucosyl-1,2 diisoheptadecanoylglycerol → 24 CMP + 24 H+ + Isoheptadecanoyllipoteichoic acid (n=24), linked, unsubstituted | cytosol | 2.7.8.12 | - | -
isoheptadecanoyl-lipoteichoic acid synthesis (n=24), linked, glucose substituted | 24 UDP-glucose + Isoheptadecanoyllipoteichoic acid (n=24), linked, unsubstituted ⇌ 24 UDP + Isoheptadecanoyllipoteichoic acid (n=24), linked, glucose substituted | cytosol | 2.4.1.52 | 47715_._248_._peg_._1290 or 47715_._248_._peg_._1291 or 47715_._248_._peg_._2090 or 47715_._248_._peg_._2091 or 47715_._248_._peg_._62 or 47715_._248_._peg_._63 | -
isoheptadecanoyl-lipoteichoic acid synthesis (n=24), unlinked, D-alanine substituted | 24 ATP + 24 D-Alanine + Isoheptadecanoyllipoteichoic acid (n=24), linked, unsubstituted → 24 PPi + 24 AMP + 48 H+ + Isoheptadecanoyllipoteichoic acid (n=24), linked, D-alanine substituted | cytosol | - | 47715_._248_._peg_._471 | -
isoheptadecanoyl-lipoteichoic acid synthesis (n=24), linked, N-acetylglucosamine substituted | 24 UDP-N-acetylglucosamine + Isoheptadecanoyllipoteichoic acid (n=24), linked, unsubstituted → 24 UDP + Isoheptadecanoyllipoteichoic acid (n=24), linked, N-acetyl-D-glucosamine | cytosol | 2.7.8.- | - | -
stearoyl-UDP-glucosyltransferase (monoglucosyl) | UDP-glucose + 1,2-Diacyl-sn-glycerol dioctadecanoyl → UDP + Monoglucosyl-1,2 distearoylglycerol | cytosol | - | - | -
stearoyl-UDP-glucosyltransferase (diglucosyl) | UDP-glucose + Monoglucosyl-1,2 distearoylglycerol → UDP + Diglucosyl-1,2 distearoylglycerol | cytosol | - | - | -
stearoyl-lipoteichoic acid synthesis (n=24), linked, unsubstituted | 24 CDPglycerol + Diglucosyl-1,2 distearoylglycerol → 24 CMP + 24 H+ + Stearoyllipoteichoic acid (n=24), linked, unsubstituted | cytosol | 2.7.8.12 | - | -
stearoyl-lipoteichoic acid synthesis (n=24), linked, glucose substituted | 24 UDP-glucose + Stearoyllipoteichoic acid (n=24), linked, unsubstituted ⇌ 24 UDP + Stearoyllipoteichoic acid (n=24), linked, glucose substituted | cytosol | 2.4.1.52 | 47715_._248_._peg_._1290 or 47715_._248_._peg_._1291 or 47715_._248_._peg_._2090 or 47715_._248_._peg_._2091 or 47715_._248_._peg_._62 or 47715_._248_._peg_._63 | -
stearoyl-lipoteichoic acid synthesis (n=24), unlinked, D-alanine substituted | 24 ATP + 24 D-Alanine + Stearoyllipoteichoic acid (n=24), linked, unsubstituted → 24 PPi + 24 AMP + 48 H+ + Stearoyllipoteichoic acid (n=24), linked, D-alanine substituted | cytosol | - | 47715_._248_._peg_._471 | -
stearoyl-lipoteichoic acid synthesis (n=24), linked, N-acetylglucosamine substituted | 24 UDP-N-acetylglucosamine + Stearoyllipoteichoic acid (n=24), linked, unsubstituted → 24 UDP + Stearoyllipoteichoic acid (n=24), linked, N-acetyl-D-glucosamine | cytosol | 2.7.8.- | - | -
anteisoheptadecanoyl-UDP-glucosyltransferase (monoglucosyl) | UDP-glucose + 1,2-Dianteisoheptadecanoyl-sn-glycerol → UDP + Monoglucosyl-1,2 dianteisoheptadecanoylglycerol | cytosol | - | - | -
anteisoheptadecanoyl-UDP-glucosyltransferase (diglucosyl) | UDP-glucose + Monoglucosyl-1,2 dianteisoheptadecanoylglycerol → UDP + Diglucosyl-1,2 dianteisoheptadecanoylglycerol | cytosol | - | - | -
anteisoheptadecanoyl-lipoteichoic acid synthesis (n=24), linked, unsubstituted | 24 CDPglycerol + Diglucosyl-1,2 dianteisoheptadecanoylglycerol → 24 CMP + 24 H+ + Anteisoheptadecanoyllipoteichoic acid (n=24), linked, unsubstituted | cytosol | 2.7.8.12 | - | -
anteisoheptadecanoyl-lipoteichoic acid synthesis (n=24), linked, glucose substituted | 24 UDP-glucose + Anteisoheptadecanoyllipoteichoic acid (n=24), linked, unsubstituted ⇌ 24 UDP + Anteisoheptadecanoyllipoteichoic acid (n=24), linked, glucose substituted | cytosol | 2.4.1.52 | 47715_._248_._peg_._1290 or 47715_._248_._peg_._1291 or 47715_._248_._peg_._2090 or 47715_._248_._peg_._2091 or 47715_._248_._peg_._62 or 47715_._248_._peg_._63 | -
anteisoheptadecanoyl-lipoteichoic acid synthesis (n=24), unlinked, D-alanine substituted | 24 ATP + 24 D-Alanine + Anteisoheptadecanoyllipoteichoic acid (n=24), linked, unsubstituted → 24 PPi + 24 AMP + 48 H+ + Anteisoheptadecanoyllipoteichoic acid (n=24), linked, D-alanine substituted | cytosol | - | 47715_._248_._peg_._471 | -
anteisoheptadecanoyl-lipoteichoic acid synthesis (n=24), linked, N-acetylglucosamine substituted | 24 UDP-N-acetylglucosamine + Anteisoheptadecanoyllipoteichoic acid (n=24), linked, unsubstituted → 24 UDP + Anteisoheptadecanoyllipoteichoic acid (n=24), linked, N-acetyl-D-glucosamine | cytosol | 2.7.8.- | - | -
TECA4S | H2O + 30 UDP-glucose + 30 UDP-N-acetyl-D-galactosamine → 30 UDP + 30 H+ + 30 UMP + tcam | cytosol | - | - | -
2-octaprenylphenol hydroxylase | O2 + 2 2-Octaprenylphenol → 2 2-Octaprenyl-6-hydroxyphenol | cytosol | - | - | -
Methyltransferase | S-Adenosyl-L-methionine + Tetrahydropteroyltri-L-glutamate → S-Adenosyl-homocysteine + H+ + 5-Methyltetrahydropteroyltri-L-glutamate | cytosol | 2.1.1.- | 47715_._248_._peg_._273 | -
S-adenosylmethione:2-demthylmenaquinone methyltransferase (menaquinone 7) | S-Adenosyl-homocysteine + H+ + Menaquinone 7 → S-Adenosyl-L-methionine + 2dmmq7 | cytosol | - | - | -
1,4-dihydroxy-2-naphthoate octaprenyltransferase | NADH + CO2 + PPi + H+ + 2dmmq7 → NAD + 1-4-Dihydroxy-2-naphthoate + all-trans-Heptaprenyl diphosphate | cytosol | - | - | -
biotin-carboxyl-carrier-protein:carbon-dioxide ligase (ADP-forming) | ATP + H2CO3 + Holo-[carboxylase] ⇌ ADP + Phosphate + H+ + Carboxybiotin-carboxyl-carrier protein | cytosol | 6.3.4.14 | 47715_._248_._peg_._1916 and 47715_._248_._peg_._1918 | -
Acetyl-CoA:carbon-dioxide ligase (ADP-forming) | Acetyl-CoA + Carboxybiotin-carboxyl-carrier protein → Malonyl-CoA + Holo-[carboxylase] | cytosol | 6.4.1.2 | 47715_._248_._peg_._1914 and 47715_._248_._peg_._1915 | -
glycogen synthase (ADPGlc) | ADPglucose + glycogen(n-1) ⇌ ADP + Glycogen | cytosol | 2.4.1.21 | 47715_._248_._peg_._1827 | -
1,4-alpha-glucan-branching enzyme | Phosphate + Glycogen ⇌ Glucose-1-phosphate + glycogen(n-1) | cytosol | - | 47715_._248_._peg_._1826 | -